phosphopantothenate biosynthesis III (archaebacteria) in an organism or community that the file does not name
Subsystem of Fischerella-sp-NIES-3754 (paromita98/RECONSTRUCTION-OF-GENOME-SCALE-METABOLIC-MODEL), a genome-scale metabolic model of an organism or community that the file does not name. It holds 3 reactions and 2 genes.

1. 2-dehydropantoate formaldehyde-lyase (3-methyl-2-oxobutanoate-forming) (rxn00905_c0), EC 2.1.2.11
   Formaldehyde + 3-Methyl-2-oxobutanoate -> 2-Dehydropantoate  (cytosol)
   Genes: NZ_AP017305_1_4756711_4755944
   KEGG R01216; MetaNetX MNXR94792

2. 5,10-Methylenetetrahydrofolate:3-methyl-2-oxobutanoate hydroxymethyltransferase (rxn00912_c0), EC 2.1.2.11
   H2O + 5-10-Methylenetetrahydrofolate + 3-Methyl-2-oxobutanoate <-> Tetrahydrofolate + 2-Dehydropantoate  (cytosol)
   Genes: NZ_AP017305_1_4756711_4755944
   KEGG R01226; MetaNetX MNXR101702

3. (R)-4-phosphopantoate:beta-alanine ligase (AMP-forming) (rxn16218_c0), EC 6.3.2.36
   ATP + beta-Alanine + (2R)-2-hydroxy-3,3-dimethyl-4-(phosphonatooxy)butanoate -> PPi + 2 H+ + AMP + 4-phosphopantothenate  (cytosol)
   Genes: NZ_AP017305_1_4571761_4570160

Genes: NZ_AP017305_1_4756711_4755944, NZ_AP017305_1_4571761_4570160